Beta oxidation of even-chain fatty acids (peroxisomal) in Homo sapiens
Subsystem of blankName (saracardoso/Metabolic_Models), a genome-scale metabolic model of Homo sapiens. It holds 50 reactions and 9 genes.

- 12,15,18,21-tetracosatetraenoyl-CoA + 11 CoA + 11 H2O + 11 NAD+ + 7 O2 -> 12 acetyl-CoA + 11 H+ + 7 H2O2 + 11 NADH in the peroxisome. MAR03053, no gene assigned. Closed in the default model.
- (9Z,12Z,15Z,18Z,21Z)-tetracosapentaenoyl-CoA + 11 CoA + 11 H2O + 11 NAD+ + 6 O2 -> 12 acetyl-CoA + 11 H+ + 6 H2O2 + 11 NADH in the peroxisome. MAR03054, no gene assigned. Closed in the default model.
- (9Z,12Z,15Z,18Z)-tetracosatetraenoyl-CoA + 11 CoA + 11 H2O + 11 NAD+ + 11 O2 -> 12 acetyl-CoA + 3 H+ + 11 H2O2 + 11 NADH in the peroxisome. MAR03055, no gene assigned. Closed in the default model.
- hexacosanoyl-CoA + O2 -> (2E)-hexacosenoyl-CoA + H2O2 in the peroxisome. MAR03057 (EC 1.3.3.6), encoded by ACOX3 or ACOX1. PMID 7876265, 17458872.
- (2E)-hexacosenoyl-CoA + H2O -> 3-hydroxyhexacosanoyl-CoA in the peroxisome. MAR03058 (EC 4.2.1.17), encoded by HADHA and EHHADH and ECI1 and ECI2. PMID 16385454, 8902629, 9089413.
- 3-hydroxyhexacosanoyl-CoA + NAD+ -> 3-oxohexacosanoyl-CoA + H+ + NADH in the peroxisome. MAR03059 (EC 1.1.1.35, 1.1.1.211), encoded by ACAA1 and EHHADH and HSD17B4. PMID 16385454, 8902629, 9089413.
- 3-oxohexacosanoyl-CoA + CoA -> acetyl-CoA + tetracosanoyl-CoA in the peroxisome. MAR03060 (EC 2.3.1.16), encoded by ACAA1 and MYO5B. PMID 1679347.
- O2 + tetracosanoyl-CoA -> (2E)-tetracosenoyl-CoA + H2O2 in the peroxisome. MAR03062 (EC 1.3.3.6), encoded by ACOX3 or ACOX1.
- (2E)-tetracosenoyl-CoA + H2O -> 3-hydroxytetracosanoyl-CoA in the peroxisome. MAR03063 (EC 4.2.1.17), encoded by HADHA and EHHADH and ECI1 and ECI2.
- 3-hydroxytetracosanoyl-CoA + NAD+ -> 3-oxotetracosanoyl-CoA + H+ + NADH in the peroxisome. MAR03064 (EC 1.1.1.35, 1.1.1.211), encoded by ACAA1 and EHHADH and HSD17B4.
- 3-oxotetracosanoyl-CoA + CoA -> acetyl-CoA + docosanoyl-CoA in the peroxisome. MAR03065 (EC 2.3.1.16), encoded by ACAA1 and MYO5B.
- docosanoyl-CoA + O2 -> (2E)-docosenoyl-CoA + H2O2 in the peroxisome. MAR03066 (EC 1.3.3.6), encoded by ACOX3 or ACOX1.
- (2E)-docosenoyl-CoA + H2O -> 3-hydroxydocosanoyl-CoA in the peroxisome. MAR03067 (EC 4.2.1.17), encoded by HADHA and EHHADH and ECI1 and ECI2.
- 3-hydroxydocosanoyl-CoA + NAD+ -> 3-oxodocosanoyl-CoA + H+ + NADH in the peroxisome. MAR03068 (EC 1.1.1.35, 1.1.1.211), encoded by ACAA1 and EHHADH and HSD17B4.
- 3-oxodocosanoyl-CoA + CoA -> acetyl-CoA + eicosanoyl-CoA in the peroxisome. MAR03069 (EC 2.3.1.16), encoded by ACAA1 and MYO5B.
- eicosanoyl-CoA + O2 -> (2E)-eicosenoyl-CoA + H2O2 in the peroxisome. MAR03070 (EC 1.3.3.6), encoded by ACOX3 or ACOX1.
- (2E)-eicosenoyl-CoA + H2O -> 3-hydroxyeicosanoyl-CoA in the peroxisome. MAR03071 (EC 4.2.1.17), encoded by HADHA and EHHADH and ECI1 and ECI2.
- 3-hydroxyeicosanoyl-CoA + NAD+ -> 3-oxoeicosanoyl-CoA + H+ + NADH in the peroxisome. MAR03072 (EC 1.1.1.35, 1.1.1.211), encoded by ACAA1 and EHHADH and HSD17B4.
- 3-oxoeicosanoyl-CoA + CoA -> acetyl-CoA + stearoyl-CoA in the peroxisome. MAR03073 (EC 2.3.1.16), encoded by ACAA1 and MYO5B.
- O2 + stearoyl-CoA -> (2E)-octadecenoyl-CoA + H2O2 in the peroxisome. MAR03074 (EC 1.3.3.6), encoded by ACOX3 or ACOX1.
- (2E)-octadecenoyl-CoA + H2O -> 3-hydroxyoctadecanoyl-CoA in the peroxisome. MAR03075 (EC 4.2.1.17), encoded by HADHA and EHHADH and ECI1 and ECI2.
- 3-hydroxyoctadecanoyl-CoA + NAD+ -> 3-oxooctadecanoyl-CoA + H+ + NADH in the peroxisome. MAR03076 (EC 1.1.1.35, 1.1.1.211), encoded by ACAA1 and EHHADH and HSD17B4.
- 3-oxooctadecanoyl-CoA + CoA -> acetyl-CoA + palmitoyl-CoA in the peroxisome. MAR03077 (EC 2.3.1.16), encoded by ACAA1 and MYO5B.
- O2 + palmitoyl-CoA -> (2E)-hexadecenoyl-CoA + H2O2 in the peroxisome. MAR03078 (EC 1.3.3.6), encoded by ACOX3 or ACOX1. PMID 17603022, 6240978, 7876265. Closed in the default model.
- (2E)-hexadecenoyl-CoA + H2O -> (S)-3-hydroxyhexadecanoyl-CoA in the peroxisome. MAR03079 (EC 4.2.1.17), encoded by HADHA and EHHADH and ECI1 and ECI2. PMID 8012501, 8188243.
- (S)-3-hydroxyhexadecanoyl-CoA + NAD+ -> 3-oxopalmitoyl-CoA + H+ + NADH in the peroxisome. MAR03080 (EC 1.1.1.35, 1.1.1.211), encoded by ACAA1 and EHHADH and HSD17B4. PMID 10231530, 10329704, 1550553, 1651711, 7150615, 8188243, 8687463, 9553139.
- 3-oxopalmitoyl-CoA + CoA -> acetyl-CoA + myristoyl-CoA in the peroxisome. MAR03081 (EC 2.3.1.16), encoded by ACAA1 and MYO5B. PMID 10706581, 1121274, 1679347, 3194209, 6378901, 8241273.
- myristoyl-CoA + O2 -> (2E)-tetradecenoyl-CoA + H2O2 in the peroxisome. MAR03082 (EC 1.3.3.6), encoded by ACOX3 or ACOX1. PMID 17603022, 6240978, 7876265.
- (2E)-tetradecenoyl-CoA + H2O -> (S)-3-hydroxytetradecanoyl-CoA in the peroxisome. MAR03083 (EC 4.2.1.17), encoded by HADHA and EHHADH and ECI1 and ECI2. PMID 8012501, 8188243.
- (S)-3-hydroxytetradecanoyl-CoA + NAD+ -> 3-oxotetradecanoyl-CoA + H+ + NADH in the peroxisome. MAR03084 (EC 1.1.1.35, 1.1.1.211), encoded by ACAA1 and EHHADH and HSD17B4. PMID 10231530, 10329704, 1550553, 1651711, 7150615, 8188243, 8687463, 9553139.
- 3-oxotetradecanoyl-CoA + CoA -> acetyl-CoA + lauroyl-CoA in the peroxisome. MAR03085 (EC 2.3.1.16), encoded by ACAA1 and MYO5B. PMID 1121274, 1679347, 3194209, 6378901, 8241273.
- lauroyl-CoA + O2 -> (2E)-dodecenoyl-CoA + H2O2 in the peroxisome. MAR03086 (EC 1.3.3.6), encoded by ACOX3 or ACOX1. PMID 17603022, 6240978, 7876265. Closed in the default model.
- (2E)-dodecenoyl-CoA + H2O -> (S)-3-hydroxydodecanoyl-CoA in the peroxisome. MAR03087 (EC 4.2.1.17), encoded by HADHA and EHHADH and ECI1 and ECI2. PMID 8012501, 8188243.
- (S)-3-hydroxydodecanoyl-CoA + NAD+ -> 3-oxododecanoyl-CoA + H+ + NADH in the peroxisome. MAR03088 (EC 1.1.1.35, 1.1.1.211), encoded by ACAA1 and EHHADH and HSD17B4. PMID 10231530, 10329704, 1550553, 1651711, 7150615, 8188243, 8687463, 9553139.
- 3-oxododecanoyl-CoA + CoA -> acetyl-CoA + decanoyl-CoA in the peroxisome. MAR03089 (EC 2.3.1.16), encoded by ACAA1 and MYO5B. PMID 1121274, 1679347, 3194209, 6378901, 8241273.
- decanoyl-CoA + O2 -> (2E)-decenoyl-CoA + H2O2 in the peroxisome. MAR03090 (EC 1.3.3.6), encoded by ACOX3 or ACOX1. PMID 17603022, 6240978, 7876265. Closed in the default model.
- (2E)-decenoyl-CoA + H2O -> (S)-hydroxydecanoyl-CoA in the peroxisome. MAR03091 (EC 4.2.1.17), encoded by HADHA and EHHADH and ECI1 and ECI2. PMID 8012501, 8188243.
- (S)-hydroxydecanoyl-CoA + NAD+ -> 3-oxodecanoyl-CoA + H+ + NADH in the peroxisome. MAR03092 (EC 1.1.1.35, 1.1.1.211), encoded by ACAA1 and EHHADH and HSD17B4. PMID 10231530, 10329704, 1550553, 1651711, 7150615, 8188243, 8687463, 9553139.
- 3-oxodecanoyl-CoA + CoA -> acetyl-CoA + octanoyl-CoA in the peroxisome. MAR03093 (EC 2.3.1.16), encoded by ACAA1 and MYO5B. PMID 1121274, 1679347, 3194209, 6378901, 8241273.
- O2 + octanoyl-CoA -> (2E)-octenoyl-CoA + H2O2 in the peroxisome. MAR03094 (EC 1.3.3.6), encoded by ACOX3 or ACOX1. PMID 13295225, 3597357.
- (2E)-octenoyl-CoA + H2O -> (S)-hydroxyoctanoyl-CoA in the peroxisome. MAR03095 (EC 4.2.1.17), encoded by HADHA and EHHADH and ECI1 and ECI2. PMID 8012501, 8188243, 13295248.
- (S)-hydroxyoctanoyl-CoA + NAD+ -> 3-oxooctanoyl-CoA + H+ + NADH in the peroxisome. MAR03096 (EC 1.1.1.35, 1.1.1.211), encoded by ACAA1 and EHHADH and HSD17B4. PMID 10231530, 10329704, 1550553, 1651711, 7150615, 8188243, 8687463, 9553139, 8687463.
- 3-oxooctanoyl-CoA + CoA -> acetyl-CoA + hexanoyl-CoA in the peroxisome. MAR03097 (EC 2.3.1.16), encoded by ACAA1 and MYO5B. PMID 1121274, 1679347, 3194209, 6378901, 8241273, 1550553.
- hexanoyl-CoA + O2 -> (2E)-hexenoyl-CoA + H2O2 in the peroxisome. MAR03098 (EC 1.3.3.6), encoded by ACOX3 or ACOX1. PMID 13295225, 3597357.
- (2E)-hexenoyl-CoA + H2O -> (S)-hydroxyhexanoyl-CoA in the peroxisome. MAR03099 (EC 4.2.1.17), encoded by HADHA and EHHADH and ECI1 and ECI2. PMID 8012501, 8188243.
- (S)-hydroxyhexanoyl-CoA + NAD+ -> 3-oxohexanoyl-CoA + H+ + NADH in the peroxisome. MAR03100 (EC 1.1.1.35, 1.1.1.211), encoded by ACAA1 and EHHADH and HSD17B4. PMID 10231530, 10329704, 1550553, 1651711, 7150615, 8188243, 8687463, 9553139, 8687463.
- 3-oxohexanoyl-CoA + CoA -> acetyl-CoA + butyryl-CoA in the peroxisome. MAR03101 (EC 2.3.1.16), encoded by ACAA1 and MYO5B. PMID 10806397, 1121274, 1679347, 1735445, 1979337, 2048733, 3194209, 6378901, 8241273, 1550553.
- butyryl-CoA + O2 -> crotonyl-CoA + H2O2 in the peroxisome. MAR03102 (EC 1.3.3.6), encoded by ACOX3 or ACOX1. PMID 13295225, 3597357.
- crotonyl-CoA + H2O -> (S)-3-hydroxybutyryl-CoA in the peroxisome. MAR03103 (EC 4.2.1.17), encoded by HADHA and EHHADH and ECI1 and ECI2. PMID 1735445, 8012501, 8188243, 13295248.
- (S)-3-hydroxybutyryl-CoA + NAD+ -> acetoacetyl-CoA + H+ + NADH in the peroxisome. MAR03104 (EC 1.1.1.35, 1.1.1.211), encoded by ACAA1 and EHHADH and HSD17B4. PMID 10231530, 10329704, 1651711, 1735445, 6773478, 7150615, 8188243, 8687463, 9553139, 8687463, 10231530.

Genes: ACOX3, ACOX1, HADHA, EHHADH, ECI1, ECI2, ACAA1, HSD17B4, MYO5B